Glycine, serine and threonine metabolism in an organism or community that the file does not name
Subsystem of GCF_916862475 (apachecolab/GEM-Generation-Pipeline), a genome-scale metabolic model of an organism or community that the file does not name. It holds 4 reactions and 6 genes.
The model file names no subsystems; reactions are grouped by the subsystem or pathway that their identifiers have in BiGG, VMH, KEGG or MetaCyc, so a group may be only a fragment of its pathway.

1. BEF
   Betaine aldehyde + Flavin adenine dinucleotide oxidized + H2O → Flavin adenine dinucleotide reduced + Glycine betaine + H+  (cytosol)
   Genes: WP_228942774.1

2. Betaine-aldehyde dehydrogenase, EC 1.2.1.8
   Betaine aldehyde + H2O + Nicotinamide adenine dinucleotide → Glycine betaine + 2 H+ + Nicotinamide adenine dinucleotide - reduced  (cytosol)
   Genes: WP_228941295.1 or WP_228941357.1

3. Glycine-cleavage complex, EC 1.4.4.2
   Glycine + H+ + Lipoylprotein S2X → S Aminomethyldihydrolipoylprotein CH6NS2X + CO2  (cytosol)
   Genes: WP_228942757.1 or WP_228943227.1

4. Serine racemase, EC 5.1.1.10, 5.1.1.18
   L-Serine ⇌ D-Serine  (cytosol)
   Genes: WP_228941436.1